L-arginine biosynthesis III (via N-acetyl-L-citrulline) in an organism or community that the file does not name
Subsystem of Leptolyngbya_sp.O-77 (paromita98/RECONSTRUCTION-OF-GENOME-SCALE-METABOLIC-MODEL), a genome-scale metabolic model of an organism or community that the file does not name. It holds 7 reactions and 7 genes.

1. hydrogen-carbonate:L-glutamine amido-ligase (ADP-forming, carbamate-phosphorylating) (rxn00414_c0), EC 6.3.5.5, 2.7.2.9
   H2O + 2 ATP + L-Glutamine + H2CO3 → Phosphate + 2 H+ + 2 ADP + L-Glutamate + Carbamoylphosphate  (cytosol)
   Genes: NZ_AP017367_1_1742172_1741045 and NZ_AP017367_1_739502_742768
   KEGG R00575; MetaNetX MNXR96485

2. Acetyl-CoA:L-glutamate N-acetyltransferase (rxn00192_c0), EC 2.3.1.1
   L-Glutamate + Acetyl-CoA → H+ + CoA + N-Acetyl-L-glutamate  (cytosol)
   Genes: NZ_AP017367_1_3055390_3054170
   KEGG R00259; MetaNetX MNXR95259

3. ATP:N-acetyl-L-glutamate 5-phosphotransferase (rxn01917_c0), EC 2.7.2.8
   ATP + N-Acetyl-L-glutamate ⇌ ADP + n-acetylglutamyl-phosphate  (cytosol)
   Genes: NZ_AP017367_1_2500164_2499328
   KEGG R02649; MetaNetX MNXR95256

4. N-acetyl-L-glutamate-5-semialdehyde:NADP+ 5-oxidoreductase (phosphrylating) (rxn02465_c0), EC 1.2.1.38
   Phosphate + NADP + 2-Acetamido-5-oxopentanoate ⇌ H+ + NADPH + n-acetylglutamyl-phosphate  (cytosol)
   Genes: NZ_AP017367_1_3372135_3373172
   KEGG R03443; MetaNetX MNXR95530

5. L-Citrulline:L-aspartate ligase (AMP-forming) (rxn01434_c0), EC 6.3.4.5
   ATP + L-Aspartate + Citrulline → PPi + 2 H+ + AMP + L-Argininosuccinate  (cytosol)
   Genes: NZ_AP017367_1_1398239_1399429
   MetaNetX MNXR95949

6. 2-(Nomega-L-arginino)succinate arginine-lyase (fumarate-forming) (rxn00802_c0), EC 4.3.2.1
   L-Argininosuccinate ⇌ Fumarate + L-Arginine  (cytosol)
   Genes: NZ_AP017367_1_292109_293479
   MetaNetX MNXR95948

7. rxn07456 (rxn07456_c0), EC 6.3.5.5, 2.7.2.9
   NH3 + 2 ATP + H2CO3 → Phosphate + 2 H+ + 2 ADP + Carbamoylphosphate  (cytosol)
   Genes: NZ_AP017367_1_1742172_1741045 and NZ_AP017367_1_739502_742768
   KEGG R07641; MetaNetX MNXR96486

Genes: NZ_AP017367_1_3055390_3054170, NZ_AP017367_1_1742172_1741045, NZ_AP017367_1_739502_742768, NZ_AP017367_1_292109_293479, NZ_AP017367_1_1398239_1399429, NZ_AP017367_1_2500164_2499328, NZ_AP017367_1_3372135_3373172